Transport, extracellular in Homo sapiens (part 10 of 21)
Subsystem of matlab (sysbiolux/ISB705MetabolicNetworkModeling), a genome-scale metabolic model of Homo sapiens. It holds 2652 reactions and 291 genes.

1110. L-Cystine/L-Glutamate Exchanger
   L-Glutamate [cytosol] + L-Cystine [extracellular space] => L-Cystine [cytosol] + L-Glutamate [extracellular space]
   Genes: SLC7A11 and SLC3A2
   Evidence: PMID 14770310
   Note: SAB  see PMID 14770310

1111. Major Facilitator (Mfs) Tcdb:2.A.18.6.3
   Sodium [extracellular space] + L-Glutamate [extracellular space] => Sodium [cytosol] + L-Glutamate [cytosol]
   Genes: SLC38A3
   Evidence: PMID 10823827

1112. L-Glutamate Secretion via Secretory Vesicle (ATP Driven), EC 3.6.3.21
   H2O [cytosol] + ATP [cytosol] + L-Glutamate [cytosol] => H+ [cytosol] + ADP [cytosol] + Orthophosphate [cytosol] + L-Glutamate [extracellular space]
   Genes: SLC17A6 or SLC17A8 or SLC17A7
   Evidence: PMID 11432869, 12811560, 15383652
   Note: SAB This reaction represents the ATP driven secretion of glu from the cell.  It leaves out the vesicle because a compartment is not available for that. ATP demand is not known stoichiometrically.

1113. Glutamate Intake by System Asct-1 Transporter
   Sodium [extracellular space] + L-Glutamate [extracellular space] + L-Proline [cytosol] => Sodium [cytosol] + L-Glutamate [cytosol] + L-Proline [extracellular space]
   Genes: SLC1A4
   Evidence: PMID 14502423, 11824937
   Note: ASCT-1 transport system operates at the basolateral surface, acts as an amino acid exchanger. Preferred substrates are small neutral amino acids, however shown to have transport proline and hydroxy-proline. At acidic ph also transports aspartate and glutamate. the ASCT-1 operates in a similar mechanism as ASCT-2.

1114. Orotate-Glutamate Antiport
   L-Glutamate [cytosol] + Orotate [extracellular space] <=> L-Glutamate [extracellular space] + Orotate [cytosol]
   Genes: SLC22A7

1115. Glutamate Transport by B0At3
   Sodium [extracellular space] + Chloride [extracellular space] + L-Glutamate [extracellular space] => Sodium [cytosol] + L-Glutamate [cytosol] + Chloride [cytosol]
   Genes: SLC6A18 and CLTRN

1116. Postulated Transport Reaction
   Orotate [extracellular space] <=> Orotate [cytosol]
   Evidence: PMID 7419607

1117. Transport of L-Proline by the Apical Imino Amino Acid Transporters
   2 Sodium [extracellular space] + Chloride [extracellular space] + L-Proline [extracellular space] => 2 Sodium [cytosol] + Chloride [cytosol] + L-Proline [cytosol]
   Genes: SLC6A20 and CLTRN
   Evidence: PMID 19657969, 15632147, 18195088, 18400692, 16052352
   Note: IMINO transporter is suggested to be a candidate for iminoglycinuria (PMID: 16052352). Associted with collectrin in kidney.

1118. Transport of Proline via Pat4
   L-Proline [extracellular space] <=> L-Proline [cytosol]
   Genes: SLC36A4

1119. L-ProlineNAD+ 5-Oxidoreductase, EC 1.5.1.2
   NAD+ + L-Proline => 2 H+ + NADH + 1-Pyrroline-5-Carboxylate  (cytosol)
   Genes: PRODH2
   Evidence: PMID 11458019

1120. L-Proline Reversible Transport via Proton Symport
   H+ [extracellular space] + L-Proline [extracellular space] <=> H+ [cytosol] + L-Proline [cytosol]
   Genes: SLC36A2 or SLC36A1
   Evidence: PMID 11390972, 11959859

1121. HMR 9617
   Sodium [extracellular space] + Chloride [extracellular space] + L-Proline [extracellular space] => Sodium [cytosol] + Chloride [cytosol] + L-Proline [cytosol]
   Genes: SLC6A7

1122. Na+/Ca2+-K+ Antiport
   4 Sodium [cytosol] + Potassium [extracellular space] + Calcium [extracellular space] <=> 4 Sodium [extracellular space] + Potassium [cytosol] + Calcium [cytosol]
   Genes: SLC24A4 or SLC24A3 or SLC24A1 or SLC24A4 or SLC24A2 or SLC24A4
   Evidence: PMID 10484410, 10662833, 11294880, 12379639, 14770312, 9478004

1123. Ca ATPase, EC 3.6.3.6
   H2O [cytosol] + ATP [cytosol] + Calcium [cytosol] => ADP [cytosol] + Orthophosphate [cytosol] + H+ [extracellular space] + Calcium [extracellular space]
   Genes: ATP2B3 or ATP2B2 or ATP2B1 or ATP2B4
   Evidence: PMID 7876199, 8396145
   Note: plasma membrane version (SR and ER versions also exist) stoichiometry actually varies (number of Ca/ATP transported). See PMID: 7876199 NJ

1124. Calcium / Sodium Antiporter (1:3), Reversible, EC 3.6.3.6
   3 Sodium [extracellular space] + Calcium [cytosol] <=> 3 Sodium [cytosol] + Calcium [extracellular space]
   Genes: SLC8A3 or SLC8A3 or SLC8A3 or SLC8A1 or SLC8A3 or SLC8A3 or SLC8A2 or SLC8A3
   Evidence: PMID 12406570, 2484986

1125. Na+/Ca2+-NH4+ Antiport
   4 Sodium [cytosol] + Ammonium [extracellular space] + Calcium [extracellular space] <=> Ammonium [cytosol] + 4 Sodium [extracellular space] + Calcium [cytosol]
   Genes: SLC24A1 or SLC24A2
   Evidence: PMID 10484410, 10662833, 11294880, 12379639, 14770312, 9478004

1126. Transport of Homocarnosine
   H+ [extracellular space] + Calcium [cytosol] + Homocarnosine [cytosol] <=> H+ [cytosol] + Calcium [extracellular space] + Homocarnosine [extracellular space]
   Evidence: PMID 24514908
   Note: Here, we compare and contrast canonical membrane transport with a novel type of Ca(2+)-H+ coupling within cytoplasm, which produces uphill Ca2+ transport energized by spatial H+ ion gradients, and can result in the cytoplasmic compartmentalization of Ca2+ without requiring a partitioning membrane. The mechanism, demonstrated in mammalian myocytes, relies on diffusible cytoplasmic buffers, such as carnosine, homocarnosine and ATP, to which Ca2+ and H+ ions bind in an apparently competitive manner. These buffer molecules can actively recruit Ca2+ to acidic microdomains, in exchange for the movem

1127. Calcium (Ca+2) Transport via Diffusion (Extracellular to Cytosol), EC 3.6.3.8
   Calcium [extracellular space] <=> Calcium [cytosol]
   Evidence: PMID 21749716
   Note: taken from RBC model

1128. Seratonin Reversible Transport in via Sodium Symport/Potassium Antiport (1:2)
   2 Sodium [extracellular space] + 2 Potassium [cytosol] + Serotonin [extracellular space] <=> 2 Sodium [cytosol] + Serotonin [cytosol] + 2 Potassium [extracellular space]
   Genes: SLC6A4
   Evidence: PMID 12719981

1129. K Transport
   H+ [cytosol] + Potassium [extracellular space] <=> H+ [extracellular space] + Potassium [cytosol]

1130. Transport of Potassium
   Potassium [cytosol] => Potassium [extracellular space]
   Genes: (KCNJ8 and ABCC8) or (KCNJ8 and ABCC9) or (KCNJ11 and ABCC8) or (KCNJ11 and ABCC9)
   Evidence: PMID 8584017

1131. Serotonin Uniport
   Serotonin [extracellular space] <=> Serotonin [cytosol]
   Genes: SLC22A1 or SLC22A2 or SLC22A2
   Evidence: PMID 12883891
   Note: SAB electrogenic, Na indepdendent & rev NJ

1132. Serotonin Transport by Ent4
   H+ [extracellular space] + Serotonin [extracellular space] <=> H+ [cytosol] + Serotonin [cytosol]
   Genes: SLC29A4

1133. Major Facilitator (Mfs) Tcdb:2.A.18.6.3
   Sodium [extracellular space] + L-Aspartate [extracellular space] => Sodium [cytosol] + L-Aspartate [cytosol]
   Genes: SLC38A3
   Evidence: PMID 10823827

1134. Transport of L-Methionine by Atb0 Transporter
   2 Sodium [extracellular space] + Chloride [extracellular space] + L-Methionine [extracellular space] => 2 Sodium [cytosol] + L-Methionine [cytosol] + Chloride [cytosol]
   Genes: SLC6A14
   Evidence: PMID 18195088
   Note: ATB0 is both sodium and chloride coupled, with reaction stoichiometry 2Na+:1cl:1amino acid. The transporter is localted in the intestine, has a broad substrate specificity (both neutral and cationic amino acids), but is not involved in the transport of aspartate, glutamate and proline (PMID:18195088).

1135. Methionine Transport by B0At3
   Sodium [extracellular space] + Chloride [extracellular space] + L-Methionine [extracellular space] => Sodium [cytosol] + L-Methionine [cytosol] + Chloride [cytosol]
   Genes: SLC6A18 and CLTRN

1136. Major Facilitator (Mfs) Tcdb:2.A.1.44.1
   L-Homoserine [extracellular space] <=> L-Homoserine [cytosol]
   Genes: SLC43A1
   Evidence: PMID 10049700, 10574970, 11389679, 11557028, 11564694, 12824232, 12930836, 14574404, 16288981, 911815

1137. Glycine Transport by B0At3
   Sodium [extracellular space] + Glycine [extracellular space] + Chloride [extracellular space] => Sodium [cytosol] + Glycine [cytosol] + Chloride [cytosol]
   Genes: SLC6A18 and CLTRN

1138. Transport of L-Glutamine by Atb0 Transporter
   2 Sodium [extracellular space] + L-Glutamine [extracellular space] + Chloride [extracellular space] => 2 Sodium [cytosol] + L-Glutamine [cytosol] + Chloride [cytosol]
   Genes: SLC6A14
   Evidence: PMID 18195088
   Note: ATB0 is both sodium and chloride coupled, with reaction stoichiometry 2Na+:1cl:1amino acid. The transporter is localted in the intestine, has a broad substrate specificity (both neutral and cationic amino acids), but is not involved in the transport of aspartate, glutamate and proline (PMID:18195088).

1139. Glutamine Transport by B0At3
   Sodium [extracellular space] + L-Glutamine [extracellular space] + Chloride [extracellular space] => Sodium [cytosol] + L-Glutamine [cytosol] + Chloride [cytosol]
   Genes: SLC6A18 and CLTRN

1140. Transport of L-Glutamine  via Sodium Symport, Reversible
   Sodium [extracellular space] + L-Glutamine [extracellular space] => Sodium [cytosol] + L-Glutamine [cytosol]
   Genes: SLC38A1 or SLC6A14 or SLC38A2 or SLC38A4 or (SLC6A19 and CLTRN) or (SLC6A19 and ACE2)
   Evidence: PMID 10747860, 10891391, 10930503, 11325958, 11342143, 11414754

1141. Transport of L-Cysteine by Atb0 Transporter
   2 Sodium [extracellular space] + L-Cysteine [extracellular space] + Chloride [extracellular space] => 2 Sodium [cytosol] + L-Cysteine [cytosol] + Chloride [cytosol]
   Genes: SLC6A14
   Evidence: PMID 18195088
   Note: ATB0 is both sodium and chloride coupled, with reaction stoichiometry 2Na+:1cl:1amino acid. The transporter is localted in the intestine, has a broad substrate specificity (both neutral and cationic amino acids), but is not involved in the transport of aspartate, glutamate and proline (PMID:18195088).

1142. Cysteine Transport by B0At3
   Sodium [extracellular space] + L-Cysteine [extracellular space] + Chloride [extracellular space] => Sodium [cytosol] + L-Cysteine [cytosol] + Chloride [cytosol]
   Genes: SLC6A18 and CLTRN

1143. Transport of L-Asparagine by Atb0 Transporter
   2 Sodium [extracellular space] + L-Asparagine [extracellular space] + Chloride [extracellular space] => 2 Sodium [cytosol] + L-Asparagine [cytosol] + Chloride [cytosol]
   Genes: SLC6A14
   Evidence: PMID 18195088
   Note: ATB0 is both sodium and chloride coupled, with reaction stoichiometry 2Na+:1cl:1amino acid. The transporter is localted in the intestine, has a broad substrate specificity (both neutral and cationic amino acids), but is not involved in the transport of aspartate, glutamate and proline (PMID:18195088).

1144. Asparagine Transport by B0At3
   Sodium [extracellular space] + L-Asparagine [extracellular space] + Chloride [extracellular space] => Sodium [cytosol] + L-Asparagine [cytosol] + Chloride [cytosol]
   Genes: SLC6A18 and CLTRN

1145. Transport of L-Alanine by Atb0 Transporter
   2 Sodium [extracellular space] + L-Alanine [extracellular space] + Chloride [extracellular space] => 2 Sodium [cytosol] + L-Alanine [cytosol] + Chloride [cytosol]
   Genes: SLC6A14
   Evidence: PMID 18195088
   Note: ATB0 is both sodium and chloride coupled, with reaction stoichiometry 2Na+:1cl:1amino acid. The transporter is localted in the intestine, has a broad substrate specificity (both neutral and cationic amino acids), but is not involved in the transport of aspartate, glutamate and proline (PMID:18195088).

1146. Alanine Transport by B0At3
   Sodium [extracellular space] + L-Alanine [extracellular space] + Chloride [extracellular space] => Sodium [cytosol] + L-Alanine [cytosol] + Chloride [cytosol]
   Genes: SLC6A18 and CLTRN

1147. HMR 9605
   H+ [cytosol] + Sodium [extracellular space] + L-Alanine [extracellular space] => H+ [extracellular space] + Sodium [cytosol] + L-Alanine [cytosol]
   Genes: SLC38A5

1148. Transport of Beta Alanine by Beta Transport System
   2 Sodium [extracellular space] + Beta-Alanine [extracellular space] + Chloride [extracellular space] => 2 Sodium [cytosol] + Beta-Alanine [cytosol] + Chloride [cytosol]
   Genes: SLC6A6
   Evidence: PMID 19074966, 2206910, 1324004, 16956961, 15166008, 18195088
   Note: beta transporter system requires chloride ions for optimal uptake of amino acids into the cells. Expressed on both apical and basolateral membranes of renal cells. Transports taurine and beta alanine. (PMID: 18195088)

1149. B-Alanine Secretion via Secretory Vesicle (ATP Driven), EC 2.3.1.65
   H2O [cytosol] + ATP [cytosol] + Beta-Alanine [cytosol] => H+ [cytosol] + ADP [cytosol] + Orthophosphate [cytosol] + Beta-Alanine [extracellular space]
   Genes: SLC32A1
   Evidence: PMID 12750892, 15383652
   Note: SAB This reaction represents the ATP driven secretion of glu from the cell.  It leaves out the vesicle because a compartment is not available for that. ATP demand is not known for sure stoichiometrically, but 1:1 H coupling ratio is assumed, which could translate to 3 b-ala/ATP.

1150. Amino Acid Transporter Atb0+ Facilitated Diffusion
   Beta-Alanine [cytosol] <=> Beta-Alanine [extracellular space]
   Evidence: PMID 10721894, 11787643, 12269802, 12504794, 16955229, 17401668, 18599538, 3132542, 487087, 551321, 6418146, 7731061, 8010975, 8382624, 8654117, 8899554, 911815, 917262

1151. Transport of Beta Alanine by Pat1 in Renal And Intestinal Cells
   H+ [extracellular space] + Beta-Alanine [extracellular space] => H+ [cytosol] + Beta-Alanine [cytosol]
   Genes: SLC36A1
   Evidence: PMID 17123464, 18400692, 15345686, 18195088
   Note: PAT1 proton-amino acid co-transporter with 1:1 stoichiometry, does not discriminate between L and D isomers, located on the apical membrane of kidney and intestine (PMID: 18400692, PMID: 18195088).

1152. HMR 9602
   3 Sodium [extracellular space] + Beta-Alanine [extracellular space] + 2 Chloride [extracellular space] => 3 Sodium [cytosol] + Beta-Alanine [cytosol] + 2 Chloride [cytosol]
   Genes: SLC6A12

1153. Transport of Taurine by Beta Transport System
   2 Sodium [extracellular space] + Chloride [extracellular space] + Taurine [extracellular space] => 2 Sodium [cytosol] + Chloride [cytosol] + Taurine [cytosol]
   Genes: SLC6A6
   Evidence: PMID 19074966, 2206910, 1324004, 16956961, 15166008, 18195088
   Note: beta transporter system requires chloride ions for optimal uptake of amino acids into the cells. Expressed on both apical and basolateral membranes of renal cells. Transports taurine and beta alanine. (PMID: 18195088)

1154. Taurine Transport (Sodium Symport) (2:1)
   2 Sodium [extracellular space] + Taurine [extracellular space] <=> 2 Sodium [cytosol] + Taurine [cytosol]
   Genes: SLC6A6
   Evidence: PMID 12719981

1155. Secretion of Taurine
   Taurine [cytosol] => Taurine [extracellular space]
   Evidence: PMID 14992263
   Note: taurine is an osmolyte that aids in osmoregulation. Reactive oxygen species (ROS) and eicosanoids activate tyrosine-kinase cascade, resulting in activation of volume sensitive taurine channel. Further ROS causes membrane permeabilization that results in taruine loss.

1156. Transport of Taurine by Pat1
   H+ [extracellular space] + Taurine [extracellular space] => H+ [cytosol] + Taurine [cytosol]
   Genes: SLC36A1
   Evidence: PMID 19074966, 18195088, 18400692, 15345686, 17123464
   Note: PAT2 is strongly expressed in heart and lung and more weakly in kidney and muscle (PMID:18400692). PAT2 doest not strongly discriminate between L and D isomers (PMID: 18400692). PAT1 proton-amino acid co-transporter with 1:1 stoichiometry, does not discriminate between L and D isomers, located on the apical membrane of kidney and intestine (PMID: 18400692, PMID: 18195088).

1157. Transport of Guanidinoacetic Acid
   2 Sodium [extracellular space] + Chloride [extracellular space] + Guanidinoacetic Acid [extracellular space] => 2 Sodium [cytosol] + Chloride [cytosol] + Guanidinoacetic Acid [cytosol]

1158. Transport of Guanidinoacetic Acid
   Guanidinoacetic Acid [extracellular space] <=> Guanidinoacetic Acid [cytosol]

1159. Carnitine Transport by Atb0
   2 Sodium [extracellular space] + Chloride [extracellular space] + L-Carnitine [extracellular space] => 2 Sodium [cytosol] + L-Carnitine [cytosol] + Chloride [cytosol]
   Genes: SLC6A14

1160. L-Carnitine Reversible Transport
   L-Carnitine [extracellular space] <=> L-Carnitine [cytosol]
   Genes: SLC22A5
   Evidence: PMID 12827517, 12883891, 9933568

1161. L-Carnitine Outward Transport (H+ Antiport)
   H+ [extracellular space] + L-Carnitine [cytosol] => H+ [cytosol] + L-Carnitine [extracellular space]
   Genes: SLC22A4
   Evidence: PMID 12883891
   Note: SAB H+ stoichiometry unknown

1162. L-Carnitine Inward Transport by Na+ Symport
   Sodium [extracellular space] + L-Carnitine [extracellular space] => Sodium [cytosol] + L-Carnitine [cytosol]
   Genes: SLC22A5
   Evidence: PMID 12883891

1163. Transport of Hexadecenoate (N-C16:1) via Carnitine Antiport
   L-Carnitine [extracellular space] + Hexadecenoate (N-C16:1) [cytosol] <=> L-Carnitine [cytosol] + Hexadecenoate (N-C16:1) [extracellular space]
   Evidence: PMID 22041191
   Note: taken from adipocyte model

1164. Fatty Acid Transport via Diffusion
   Hexadecenoate (N-C16:1) [extracellular space] <=> Hexadecenoate (N-C16:1) [cytosol]
   Genes: SLC27A2
   Evidence: PMID 11788354, 12864740

1165. ATP-Binding Cassette (ABC) Tcdb:3.A.1.211.1
   H2O [cytosol] + ATP [cytosol] + Hexadecenoate (N-C16:1) [cytosol] => H+ [cytosol] + ADP [cytosol] + Orthophosphate [cytosol] + Hexadecenoate (N-C16:1) [extracellular space]
   Genes: ABCA1
   Evidence: PMID 16858612

1166. HMR 0016
   0.0008 Adrenic Acid + 0.0051 Arachidonate + 0.0009 Arachidic Acid + 0.0009 Docosapentaenoic Acid + 0.0012 Cervonic Acid, C22:6 N-3 + 0.0001 (4Z,7Z,10Z,13Z,16Z)-Docosa-4,7,10,13,16-Pentaenoic Acid + 0.0021 Dihomo-Gamma-Linolenate + 0.0004 Omega-3-Arachidonic Acid + 0.0001 (9E)-Octadecenoic Acid + 0.2478 Hexadecanoate (N-C16:0) + 0.0395 Hexadecenoate (N-C16:1) + 0.0001 Cerotic Acid + 0.0001 Margaric Acid + 0.0001 Lignocerate + 0.0001 Linoelaidic Acid (All Trans C18:2) + 0.1573 Linoleate + 0.0073 Alpha-Linolenate + 0.0005 Gamma-Linolenate + 0.0001 Nervonic Acid + 0.0613 Octadecanoate (N-C18:0) + 0.383 Octadecenoate (N-C18:1) + 0.0039 Pentadecanoic Acid + 0.0001 Stearidonic Acid C18:4, N-3 + 0.0001 6Z,9Z,12Z,15Z,18Z,21Z-Tetracosahexaenoic Acid + 0.0001 9Z,12Z,15Z,18Z,21Z-Tetracosapentaenoic Acid + 0.0001 6Z,9Z,12Z,15Z,18Z-Tetracosapentaenoic Acid + 0.0001 9Z,12Z,15Z,18Z-Tetracosatetraenoic Acid + 0.0009 Timnodonic Acid C20:5, N-3 + 0.035 Tetradecanoic Acid + 0.0204 Vaccenic Acid + 0.0002 13-Docosenoate + 0.0002 Docosanoic Acid + 0.0046 11-Cis-Eicosenoate + 0.0023 9E-Tetradecenoic Acid (N-C14:1) + 0.0061 Dodecanoic Acid + 0.0001 10Z-Heptadecenoic Acid + 0.0023 11Z,14Z-Eicosadienoic Acid + 0.0003 11Z,14Z,17Z-Eicosatrienoic Acid + 0.0002 13Z-Eicosenoic Acid + 0.003 13Z-Octadecenoic Acid + 0.0001 13Z,16Z-Docosadienoic Acid + 0.0001 7Z-Octadecenoic Acid + 0.0004 7Z-Tetradecenoic Acid + 0.0001 10Z,13Z,16Z,19Z-Docosatetraenoic Acid + 0.0001 10Z,13Z,16Z-Docosatriynoic Acid + 0.0001 12Z,15Z,18Z,21Z-Tetracosatetraenoic Acid + 0.0001 13Z,16Z,19Z-Docosatrienoic Acid + 0.0045 7Z-Hexadecenoic Acid + 0.0002 8Z,11Z-Eicosadienoic Acid + 0.001 9Z-Eicosenoic Acid + 0.0037 9Z-Heptadecenoic Acid + 0.0001 11Z-Docosenoic Acid + 0.0001 Heneicosanoic Acid + 0.0001 5Z,8Z,11Z-Eicosatrienoic Acid + 0.0001 Nonadecanoic Acid + 0.0001 5Z-Tetradecenoic Acid + 0.0001 Tricosanoic Acid + 0.0001 Tridecanoic Acid + 0.0001 17Z-Hexacosenoic Acid => Nefa-Blood-Pool-Out  (extracellular space)

1167. HMR_6533
   2 Chloride [extracellular space] + Hydroxide Ion [cytosol] => 2 Chloride [cytosol] + Hydroxide Ion [extracellular space]
   Genes: SLC26A6

1168. Hydroxyprogesterone Transport, Antiport
   (20S)-20-Hydroxypregn-4-En-3-One [extracellular space] + Hydroxide Ion [cytosol] <=> (20S)-20-Hydroxypregn-4-En-3-One [cytosol] + Hydroxide Ion [extracellular space]
   Genes: SLC19A1
   Evidence: PMID 17687501
   Note: These results suggest that progesterone inhibits reduced folate carrier (RFC). In conclusion, our results show that progesterone, a sterol produced by the placenta, inhibits both folic acid (FA) uptake and efflux in BeWo cells and primary cultured human trophoblasts.

1169. HMR_7977
   (20S)-20-Hydroxypregn-4-En-3-One [cytosol] <=> (20S)-20-Hydroxypregn-4-En-3-One [extracellular space]

1170. Hydroxyprogesterone Transport, Active
   H2O [cytosol] + ATP [cytosol] + Sodium [extracellular space] + (20S)-20-Hydroxypregn-4-En-3-One [extracellular space] => H+ [cytosol] + ADP [cytosol] + Orthophosphate [cytosol] + Sodium [cytosol] + (20S)-20-Hydroxypregn-4-En-3-One [cytosol]
   Evidence: PMID 14980004

1171. Transport of Trans-4-Coumarate, Extracellular
   Trans-4-Coumarate [cytosol] + Hydroxide Ion [extracellular space] <=> Hydroxide Ion [cytosol] + Trans-4-Coumarate [extracellular space]
   Genes: SLC22A11
   Evidence: PMID 21538853, 17229912

1172. Transport by Rfc into Extracellular Space
   Hydroxide Ion [cytosol] + 5,10-Methylenetetrahydrofolate [extracellular space] <=> 5,10-Methylenetetrahydrofolate [cytosol] + Hydroxide Ion [extracellular space]
   Genes: SLC19A1 or SLC19A1
   Evidence: PMID 12852262
   Note: added folate transporter

1173. Transport by ABCa11 into Extracellular Space
   H2O [cytosol] + ATP [cytosol] + 5,10-Methylenetetrahydrofolate [cytosol] => H+ [cytosol] + ADP [cytosol] + Orthophosphate [cytosol] + 5,10-Methylenetetrahydrofolate [extracellular space]
   Genes: ABCC11 or ABCC1 or ABCC2 or ABCB4 or ABCC4 or ABCC5 or ABCG2
   Evidence: PMID 21568705
   Note: added folate transporter

1174. Transport by Pcet into Extracellular Space
   H+ [extracellular space] + 5,10-Methylenetetrahydrofolate [extracellular space] => H+ [cytosol] + 5,10-Methylenetetrahydrofolate [cytosol]
   Genes: SLC46A1
   Evidence: PMID 24653705, 23609145
   Note: Tests different folic acid deriviatives for rescue potential, however only 5-methyltetrahydrofolic acid not the actual metabolite.

1175. Transport by Folr into Extracellular Space, EC 3.6.3.44
   5,10-Methylenetetrahydrofolate [extracellular space] => 5,10-Methylenetetrahydrofolate [cytosol]
   Genes: FOLR1 or FOLR2 or FOLR3
   Evidence: PMID 21568705
   Note: added folate transporter

1176. HMR_6534
   2 Bicarbonate [cytosol] + Chloride [extracellular space] => 2 Bicarbonate [extracellular space] + Chloride [cytosol]
   Genes: SLC26A8 or SLC26A7 or SLC26A2 or SLC26A9

1177. HMR 9603
   3 Sodium [extracellular space] + 2 Chloride [extracellular space] + Glycine Betaine [extracellular space] => 3 Sodium [cytosol] + Glycine Betaine [cytosol] + 2 Chloride [cytosol]
   Genes: SLC6A12

1178. Betaine Transport (Sodium Symport) (2:1)
   2 Sodium [extracellular space] + Glycine Betaine [extracellular space] <=> 2 Sodium [cytosol] + Glycine Betaine [cytosol]
   Genes: SLC6A12
   Evidence: PMID 12719981

1179. HMR 9613
   2 Sodium [extracellular space] + 4-Aminobutanoate [extracellular space] + Chloride [extracellular space] => 2 Sodium [cytosol] + 4-Aminobutanoate [cytosol] + Chloride [cytosol]
   Genes: SLC6A13 or SLC6A11 or SLC6A1

1180. HMR 9620
   Sodium [extracellular space] + Choline [extracellular space] + Chloride [extracellular space] => Sodium [cytosol] + Choline [cytosol] + Chloride [cytosol]
   Genes: SLC5A7

1181. Choline, Sodium Symport
   Sodium [extracellular space] + Choline [extracellular space] <=> Sodium [cytosol] + Choline [cytosol]
   Genes: SLC5A7
   Evidence: PMID 11027560, 11068039, 12675135

1182. Choline Uniport
   Choline [extracellular space] <=> Choline [cytosol]
   Genes: SLC22A2 or SLC22A5 or SLC22A2
   Evidence: PMID 12883891
   Note: SAB electrogenic, Na indepdendent & rev

1183. Butyrate Transport by Smct1
   Sodium [extracellular space] + Butyrate [extracellular space] <=> Sodium [cytosol] + Butyrate [cytosol]
   Genes: SLC5A8

1184. Butyrate Transport via Proton Symport, Reversible
   H+ [extracellular space] + Butyrate [extracellular space] <=> H+ [cytosol] + Butyrate [cytosol]
   Genes: SLC16A1
   Evidence: PMID 10510291, 11827462, 12739169, 7835905, 8476015, 9508842, 9649795, 9824713

1185. HMR_0155
   Butyrate [extracellular space] <=> Butyrate [cytosol]
   Genes: SLC27A6 or FABP3 or SLC27A1 or CD36 or SLC27A3 or FABP2 or FABP1 or FABP7 or FABP5 or SLC27A4 or FABP6 or FABP4 or FABP12 or FABP9

1186. Organic Anion Transporter 5 Utilized Transport
   Prostaglandin H2 [extracellular space] <=> Prostaglandin H2 [cytosol]
   Genes: SLC22A10
   Evidence: PMID 11023036, 12739169, 12856180, 12883891, 1554704, 18021224, 4553030, 793184, 8725559, 8781017

1187. Prostaglandin Uniport
   Prostaglandin F2Alpha [extracellular space] <=> Prostaglandin F2Alpha [cytosol]
   Genes: SLC22A2 or SLC22A2 or SLC22A1
   Evidence: PMID 12827517, 12883891, 9187257
   Note: electrogenic, Na indepdendent & rev NJ

1188. Resistance-Nodulation-Cell Division (Rnd) Tcdb:2.A.60.1.5
   Bicarbonate [cytosol] + 1-(S-Glutathionyl)-2,4-Dinitrobenzene [cytosol] + Prostaglandin-E3 [extracellular space] => Bicarbonate [extracellular space] + 1-(S-Glutathionyl)-2,4-Dinitrobenzene [extracellular space] + Prostaglandin-E3 [cytosol]
   Genes: SLCO1B1
   Evidence: PMID 11076396, 14579113

1189. Resistance-Nodulation-Cell Division (Rnd) Tcdb:2.A.60.1.5
   Bicarbonate [cytosol] + S-Glutathionyl-Ethacrynic-Acid [cytosol] + Prostaglandin-E3 [extracellular space] => Bicarbonate [extracellular space] + S-Glutathionyl-Ethacrynic-Acid [extracellular space] + Prostaglandin-E3 [cytosol]
   Genes: SLCO1B1
   Evidence: PMID 11076396, 14579113

1190. Prostaglandine E1 Transport (ATP-Dependent), EC 2.8.2.2
   H2O [cytosol] + ATP [cytosol] + Prostaglandin E1 [cytosol] => H+ [cytosol] + ADP [cytosol] + Orthophosphate [cytosol] + Prostaglandin E1 [extracellular space]
   Genes: ABCC4
   Evidence: PMID 11447229, 12637526, 12835412

1191. Resistance-Nodulation-Cell Division (Rnd) Tcdb:2.A.60.1.5
   Bicarbonate [cytosol] + Prostaglandin E1 [extracellular space] + Glutathionyl-Leuc4 [cytosol] => Bicarbonate [extracellular space] + Prostaglandin E1 [cytosol] + Glutathionyl-Leuc4 [extracellular space]
   Genes: SLCO1B1
   Evidence: PMID 11076396, 14579113

1192. Organic Anion Transporter 5 Utilized Transport
   Prostaglandin E1 [extracellular space] <=> Prostaglandin E1 [cytosol]
   Genes: SLC22A10
   Evidence: PMID 11023036, 12739169, 12856180, 12883891, 1554704, 18021224, 4553030, 793184, 8725559, 8781017

1193. Resistance-Nodulation-Cell Division (Rnd) Tcdb:2.A.60.1.5
   Bicarbonate [cytosol] + Prostaglandin E1 [extracellular space] + 1-(S-Glutathionyl)-2,4-Dinitrobenzene [cytosol] => Bicarbonate [extracellular space] + Prostaglandin E1 [cytosol] + 1-(S-Glutathionyl)-2,4-Dinitrobenzene [extracellular space]
   Genes: SLCO1B1
   Evidence: PMID 11076396, 14579113

1194. Resistance-Nodulation-Cell Division (Rnd) Tcdb:2.A.60.1.5
   Bicarbonate [cytosol] + Prostaglandin E1 [extracellular space] + S-Glutathionyl-Ethacrynic-Acid [cytosol] => Bicarbonate [extracellular space] + Prostaglandin E1 [cytosol] + S-Glutathionyl-Ethacrynic-Acid [extracellular space]
   Genes: SLCO1B1
   Evidence: PMID 11076396, 14579113

1195. Resistance-Nodulation-Cell Division (Rnd) Tcdb:2.A.60.1.5
   Bicarbonate [cytosol] + 1-(S-Glutathionyl)-2,4-Dinitrobenzene [cytosol] + Prostaglandin-A2 [extracellular space] => Bicarbonate [extracellular space] + 1-(S-Glutathionyl)-2,4-Dinitrobenzene [extracellular space] + Prostaglandin-A2 [cytosol]
   Genes: SLCO1B1
   Evidence: PMID 11076396, 14579113

1196. Resistance-Nodulation-Cell Division (Rnd) Tcdb:2.A.60.1.5
   Bicarbonate [cytosol] + S-Glutathionyl-Ethacrynic-Acid [cytosol] + Prostaglandin-A2 [extracellular space] => Bicarbonate [extracellular space] + S-Glutathionyl-Ethacrynic-Acid [extracellular space] + Prostaglandin-A2 [cytosol]
   Genes: SLCO1B1
   Evidence: PMID 11076396, 14579113

1197. Arachidonate (N-C18:1) Transport by FATP
   ATP [cytosol] + CoA [cytosol] + Arachidonate [extracellular space] => AMP [cytosol] + Diphosphate [cytosol] + Arachidonoyl Coenzyme A [cytosol]
   Genes: SLC27A1 or SLC27A4

1198. Resistance-Nodulation-Cell Division (Rnd) Tcdb:2.A.60.1.5
   Bicarbonate [cytosol] + Leukotriene D4 [extracellular space] + S-Glutathionyl-Ethacrynic-Acid [cytosol] => Bicarbonate [extracellular space] + Leukotriene D4 [cytosol] + S-Glutathionyl-Ethacrynic-Acid [extracellular space]
   Genes: SLCO1B1
   Evidence: PMID 11076396, 14579113

1199. Transport of Leukotriene D4
   Leukotriene D4 [extracellular space] <=> Leukotriene D4 [cytosol]
   Evidence: PMID 10358072, 12507753, 9334206

1200. Resistance-Nodulation-Cell Division (Rnd) Tcdb:2.A.60.1.5
   Bicarbonate [cytosol] + S-Glutathionyl-Ethacrynic-Acid [cytosol] + W-Hydroxyl Arachidonic Acid [extracellular space] => Bicarbonate [extracellular space] + S-Glutathionyl-Ethacrynic-Acid [extracellular space] + W-Hydroxyl Arachidonic Acid [cytosol]
   Genes: SLCO1B1
   Evidence: PMID 11076396, 14579113

1201. Organic Anion Transporter 5 Utilized Transport
   W-Hydroxyl Arachidonic Acid [extracellular space] <=> W-Hydroxyl Arachidonic Acid [cytosol]
   Genes: SLC22A10
   Evidence: PMID 11023036, 12739169, 12856180, 12883891, 1554704, 18021224, 4553030, 793184, 8725559, 8781017

1202. Transport of W-Hydroxyl Arachidonic Acid, Active Transport
   H2O [cytosol] + ATP [cytosol] + W-Hydroxyl Arachidonic Acid [cytosol] => H+ [cytosol] + ADP [cytosol] + Orthophosphate [cytosol] + W-Hydroxyl Arachidonic Acid [extracellular space]
   Evidence: PMID 24653705, 9831619, 5555776, 23104810
   Note: energy required for efflux of long chain fatty acids. We surmised that E. coli already possesses the ability to secrete FFA via native drug efflux pumps or other transport machinery and sought to identify the genes responsible in this study such that they could be overexpressed to allow improved production of FFA.

1203. Resistance-Nodulation-Cell Division (Rnd) Tcdb:2.A.60.1.5
   Bicarbonate [cytosol] + Glutathionyl-Leuc4 [cytosol] + W-Hydroxyl Arachidonic Acid [extracellular space] => Bicarbonate [extracellular space] + Glutathionyl-Leuc4 [extracellular space] + W-Hydroxyl Arachidonic Acid [cytosol]
   Genes: SLCO1B1
   Evidence: PMID 11076396, 14579113

1204. Resistance-Nodulation-Cell Division (Rnd) Tcdb:2.A.60.1.5
   Bicarbonate [cytosol] + 1-(S-Glutathionyl)-2,4-Dinitrobenzene [cytosol] + W-Hydroxyl Arachidonic Acid [extracellular space] => Bicarbonate [extracellular space] + 1-(S-Glutathionyl)-2,4-Dinitrobenzene [extracellular space] + W-Hydroxyl Arachidonic Acid [cytosol]
   Genes: SLCO1B1
   Evidence: PMID 11076396, 14579113

1205. Resistance-Nodulation-Cell Division (Rnd) Tcdb:2.A.60.1.5
   Bicarbonate [cytosol] + S-Glutathionyl-Ethacrynic-Acid [cytosol] + 9S,11,15S-Trihydroxy-Thromboxa-5Z,13E-Dien-1-Oic Acid [extracellular space] => Bicarbonate [extracellular space] + S-Glutathionyl-Ethacrynic-Acid [extracellular space] + 9S,11,15S-Trihydroxy-Thromboxa-5Z,13E-Dien-1-Oic Acid [cytosol]
   Genes: SLCO1B1
   Evidence: PMID 11076396, 14579113

1206. Resistance-Nodulation-Cell Division (Rnd) Tcdb:2.A.60.1.5
   Bicarbonate [cytosol] + Leukotriene A4 [extracellular space] + S-Glutathionyl-Ethacrynic-Acid [cytosol] => Bicarbonate [extracellular space] + Leukotriene A4 [cytosol] + S-Glutathionyl-Ethacrynic-Acid [extracellular space]
   Genes: SLCO1B1
   Evidence: PMID 11076396, 14579113

1207. Transport of Leukotriene A4
   Leukotriene A4 [extracellular space] <=> Leukotriene A4 [cytosol]
   Genes: SLC22A10
   Evidence: PMID 15987839, 9927705

1208. Resistance-Nodulation-Cell Division (Rnd) Tcdb:2.A.60.1.5
   Bicarbonate [cytosol] + Leukotriene B4 [extracellular space] + S-Glutathionyl-Ethacrynic-Acid [cytosol] => Bicarbonate [extracellular space] + Leukotriene B4 [cytosol] + S-Glutathionyl-Ethacrynic-Acid [extracellular space]
   Genes: SLCO1B1
   Evidence: PMID 11076396, 14579113

1209. Transport of Leukotriene B4
   Leukotriene B4 [extracellular space] <=> Leukotriene B4 [cytosol]
   Genes: SLC22A10

1210. Resistance-Nodulation-Cell Division (Rnd) Tcdb:2.A.60.1.5
   Bicarbonate [cytosol] + Leukotriene E4 [extracellular space] + S-Glutathionyl-Ethacrynic-Acid [cytosol] => Bicarbonate [extracellular space] + Leukotriene E4 [cytosol] + S-Glutathionyl-Ethacrynic-Acid [extracellular space]
   Genes: SLCO1B1
   Evidence: PMID 11076396, 14579113

1211. Transport of Leukotriene E4
   Leukotriene E4 [extracellular space] <=> Leukotriene E4 [cytosol]
   Genes: SLC22A10

1212. Resistance-Nodulation-Cell Division (Rnd) Tcdb:2.A.60.1.5
   Bicarbonate [cytosol] + Leukotriene F4 [extracellular space] + S-Glutathionyl-Ethacrynic-Acid [cytosol] => Bicarbonate [extracellular space] + Leukotriene F4 [cytosol] + S-Glutathionyl-Ethacrynic-Acid [extracellular space]
   Genes: SLCO1B1
   Evidence: PMID 11076396, 14579113

1213. Transport of Leukotriene F4
   Leukotriene F4 [extracellular space] <=> Leukotriene F4 [cytosol]
   Genes: SLC22A10

1214. Resistance-Nodulation-Cell Division (Rnd) Tcdb:2.A.60.1.5
   Bicarbonate [cytosol] + Mono(Glucosyluronic Acid)Bilirubin [extracellular space] + S-Glutathionyl-Ethacrynic-Acid [cytosol] => Bicarbonate [extracellular space] + Mono(Glucosyluronic Acid)Bilirubin [cytosol] + S-Glutathionyl-Ethacrynic-Acid [extracellular space]
   Genes: SLCO1B1
   Evidence: PMID 11076396, 14579113

1215. Resistance-Nodulation-Cell Division (Rnd) Tcdb:2.A.60.1.5
   Bicarbonate [cytosol] + S-Glutathionyl-Ethacrynic-Acid [cytosol] + Prostaglandin-A1 [extracellular space] => Bicarbonate [extracellular space] + S-Glutathionyl-Ethacrynic-Acid [extracellular space] + Prostaglandin-A1 [cytosol]
   Genes: SLCO1B1
   Evidence: PMID 11076396, 14579113

1216. Resistance-Nodulation-Cell Division (Rnd) Tcdb:2.A.60.1.5
   Bicarbonate [cytosol] + S-Glutathionyl-Ethacrynic-Acid [cytosol] + Prostaglandin-B1 [extracellular space] => Bicarbonate [extracellular space] + S-Glutathionyl-Ethacrynic-Acid [extracellular space] + Prostaglandin-B1 [cytosol]
   Genes: SLCO1B1
   Evidence: PMID 11076396, 14579113

1217. Resistance-Nodulation-Cell Division (Rnd) Tcdb:2.A.60.1.5
   Bicarbonate [cytosol] + S-Glutathionyl-Ethacrynic-Acid [cytosol] + Prostaglandin-B2 [extracellular space] => Bicarbonate [extracellular space] + S-Glutathionyl-Ethacrynic-Acid [extracellular space] + Prostaglandin-B2 [cytosol]
   Genes: SLCO1B1
   Evidence: PMID 11076396, 14579113

1218. Resistance-Nodulation-Cell Division (Rnd) Tcdb:2.A.60.1.5
   Bicarbonate [cytosol] + S-Glutathionyl-Ethacrynic-Acid [cytosol] + Prostaglandin-C1 [extracellular space] => Bicarbonate [extracellular space] + S-Glutathionyl-Ethacrynic-Acid [extracellular space] + Prostaglandin-C1 [cytosol]
   Genes: SLCO1B1
   Evidence: PMID 11076396, 14579113

1219. Resistance-Nodulation-Cell Division (Rnd) Tcdb:2.A.60.1.5
   Bicarbonate [cytosol] + S-Glutathionyl-Ethacrynic-Acid [cytosol] + Prostaglandin-C2 [extracellular space] => Bicarbonate [extracellular space] + S-Glutathionyl-Ethacrynic-Acid [extracellular space] + Prostaglandin-C2 [cytosol]
   Genes: SLCO1B1
   Evidence: PMID 11076396, 14579113

1220. Resistance-Nodulation-Cell Division (Rnd) Tcdb:2.A.60.1.5
   Bicarbonate [cytosol] + S-Glutathionyl-Ethacrynic-Acid [cytosol] + Prostaglandin-D1 [extracellular space] => Bicarbonate [extracellular space] + S-Glutathionyl-Ethacrynic-Acid [extracellular space] + Prostaglandin-D1 [cytosol]
   Genes: SLCO1B1
   Evidence: PMID 11076396, 14579113

1221. Resistance-Nodulation-Cell Division (Rnd) Tcdb:2.A.60.1.5
   Bicarbonate [cytosol] + Prostaglandin D2 [extracellular space] + S-Glutathionyl-Ethacrynic-Acid [cytosol] => Bicarbonate [extracellular space] + Prostaglandin D2 [cytosol] + S-Glutathionyl-Ethacrynic-Acid [extracellular space]
   Genes: SLCO1B1
   Evidence: PMID 11076396, 14579113

1222. Organic Anion Transporter 5 Utilized Transport
   Prostaglandin D2 [extracellular space] <=> Prostaglandin D2 [cytosol]
   Genes: SLC22A10
   Evidence: PMID 11023036, 12739169, 12856180, 12883891, 1554704, 18021224, 4553030, 793184, 8725559, 8781017

1223. Resistance-Nodulation-Cell Division (Rnd) Tcdb:2.A.60.1.5
   Bicarbonate [cytosol] + S-Glutathionyl-Ethacrynic-Acid [cytosol] + Prostaglandin-D3 [extracellular space] => Bicarbonate [extracellular space] + S-Glutathionyl-Ethacrynic-Acid [extracellular space] + Prostaglandin-D3 [cytosol]
   Genes: SLCO1B1
   Evidence: PMID 11076396, 14579113

1224. Resistance-Nodulation-Cell Division (Rnd) Tcdb:2.A.60.1.5
   Bicarbonate [cytosol] + S-Glutathionyl-Ethacrynic-Acid [cytosol] + Prostaglandin-F1Alpha [extracellular space] => Bicarbonate [extracellular space] + S-Glutathionyl-Ethacrynic-Acid [extracellular space] + Prostaglandin-F1Alpha [cytosol]
   Genes: SLCO1B1
   Evidence: PMID 11076396, 14579113